# Citrate cycle (TCA cycle) - Leptolyngbya sp. 15MV
KEGG pathway lepv00020
Organism: Leptolyngbya sp. 15MV (Prokaryotes > Bacteria > Cyanobacteriota > Leptolyngbya)
Projected from a reference pathway through KEGG orthologs, so not all of it need apply to this organism.
Only part of this genome's gene assignments is listed here.
Class: Metabolism > Carbohydrate metabolism

[Citrate cycle, second carbon oxidation, 2-oxoglutarate => oxaloacetate (module M00011, complete in this genome)]
1. 2-Oxoglutarate + Enzyme N6-(lipoyl)lysine => [Dihydrolipoyllysine-residue succinyltransferase] S-succinyldihydrolipoyllysine. 2-Oxoglutarate + Thiamin diphosphate <=> 3-Carboxy-1-hydroxypropyl-ThPP + CO2 (R00621, EC 1.2.4.2). Catalysed by 2-oxoglutarate dehydrogenase E1 component: J4558_11080, J4558_11725. Then: 3-Carboxy-1-hydroxypropyl-ThPP + Enzyme N6-(lipoyl)lysine <=> [Dihydrolipoyllysine-residue succinyltransferase] S-succinyldihydrolipoyllysine + Thiamin diphosphate (R03316, EC 1.2.4.2). Catalysed by 2-oxoglutarate dehydrogenase E1 component: J4558_11080, J4558_11725. Alternatively: 2-Oxoglutarate + Enzyme N6-(lipoyl)lysine <=> [Dihydrolipoyllysine-residue succinyltransferase] S-succinyldihydrolipoyllysine + CO2 (R01700, EC 1.2.4.2). Catalysed by 2-oxoglutarate dehydrogenase E1 component: J4558_11080, J4558_11725.
2. [Dihydrolipoyllysine-residue succinyltransferase] S-succinyldihydrolipoyllysine <=> Succinyl-CoA + Enzyme N6-(dihydrolipoyl)lysine. Succinyl-CoA + Enzyme N6-(dihydrolipoyl)lysine <=> CoA + [Dihydrolipoyllysine-residue succinyltransferase] S-succinyldihydrolipoyllysine (R02570, EC 2.3.1.61). Catalysed by 2-oxoglutarate dehydrogenase E2 component (dihydrolipoamide succinyltransferase): sucB (J4558_24975).
3. Enzyme N6-(dihydrolipoyl)lysine <=> Enzyme N6-(lipoyl)lysine. Enzyme N6-(dihydrolipoyl)lysine + NAD+ <=> Enzyme N6-(lipoyl)lysine + NADH + H+ (R07618, EC 1.8.1.4). Catalysed by dihydrolipoyl dehydrogenase: lpdA (J4558_11365).
  Alternative to steps 1-2: 2-Oxoglutarate <=> Succinyl-CoA. 2 Reduced ferredoxin + Succinyl-CoA + CO2 + 2 H+ <=> 2 Oxidized ferredoxin + 2-Oxoglutarate + CoA (R01197, EC 1.2.7.11, 1.2.7.3). Catalysed by 2-oxoglutarate/2-oxoacid ferredoxin oxidoreductase subunit alpha: J4558_05060, J4558_05660, J4558_23600.
4. Succinyl-CoA <=> Succinate. Reaction R00405 or R00432 or R00727 or R10343.
5. Succinate <=> Fumarate. Quinone + Succinate <=> Hydroquinone + Fumarate (R02164, EC 1.3.5.1). Catalysed by succinate dehydrogenase flavoprotein subunit: sdhA (J4558_00620), sdhA (J4558_11120); succinate dehydrogenase iron-sulfur subunit: J4558_18065; succinate dehydrogenase cytochrome b subunit: sdhC (J4558_00610), sdhC (J4558_11130); succinate dehydrogenase membrane anchor subunit: sdhD (J4558_00615), sdhD (J4558_11125).
6. Fumarate <=> (S)-Malate. Reaction R01082.
7. (S)-Malate <=> Oxaloacetate. (S)-Malate + NAD+ <=> Oxaloacetate + NADH + H+ (R00342, EC 1.1.1.37). Catalysed by malate dehydrogenase: J4558_09355.

[Pyruvate oxidation, pyruvate => acetyl-CoA (module M00307, complete in this genome)]
1. Pyruvate + Thiamin diphosphate => 2-(alpha-Hydroxyethyl)thiamine diphosphate. Pyruvate + Thiamin diphosphate <=> 2-(alpha-Hydroxyethyl)thiamine diphosphate + CO2 (R00014, EC 1.2.4.1). Catalysed by pyruvate dehydrogenase E1 component subunit alpha: J4558_21950; pyruvate dehydrogenase E1 component subunit beta: J4558_21700.
2. 2-(alpha-Hydroxyethyl)thiamine diphosphate + Enzyme N6-(lipoyl)lysine <=> [Dihydrolipoyllysine-residue acetyltransferase] S-acetyldihydrolipoyllysine + Thiamin diphosphate (R03270, EC 1.2.4.1). Catalysed by pyruvate dehydrogenase E1 component subunit alpha: J4558_21950; pyruvate dehydrogenase E1 component subunit beta: J4558_21700.
3. [Dihydrolipoyllysine-residue acetyltransferase] S-acetyldihydrolipoyllysine <=> Acetyl-CoA + Enzyme N6-(dihydrolipoyl)lysine. Acetyl-CoA + Enzyme N6-(dihydrolipoyl)lysine <=> CoA + [Dihydrolipoyllysine-residue acetyltransferase] S-acetyldihydrolipoyllysine (R02569, EC 2.3.1.12). Catalysed by pyruvate dehydrogenase E2 component (dihydrolipoyllysine-residue acetyltransferase): J4558_16005.
  Alternative to steps 1-3: Pyruvate => Acetyl-CoA. Pyruvate + CoA + NAD+ <=> Acetyl-CoA + CO2 + NADH + H+ (R00209, EC 1.2.1.104). Catalysed by pyruvate dehydrogenase E1 component subunit alpha: J4558_21950; pyruvate dehydrogenase E1 component subunit beta: J4558_21700; dihydrolipoyl dehydrogenase: lpdA; pyruvate dehydrogenase E2 component (dihydrolipoyllysine-residue acetyltransferase): J4558_16005. Alternatively: 2 Reduced ferredoxin + Acetyl-CoA + CO2 + 2 H+ <=> 2 Oxidized ferredoxin + Pyruvate + CoA (R01196, EC 1.2.7.11). Catalysed by 2-oxoglutarate/2-oxoacid ferredoxin oxidoreductase subunit alpha: J4558_05060, J4558_05660, J4558_23600.
4. Enzyme N6-(dihydrolipoyl)lysine <=> Enzyme N6-(lipoyl)lysine. Reaction R07618 (lpdA), as in step 3 of module M00011.

[Citrate cycle, first carbon oxidation, oxaloacetate => 2-oxoglutarate (module M00010, complete in this genome)]
1. Oxaloacetate + Acetyl-CoA <=> Citrate. Citrate + CoA <=> Acetyl-CoA + H2O + Oxaloacetate (R00351, EC 2.3.3.1). Catalysed by citrate synthase: J4558_13350.
2. Citrate <=> Isocitrate. Reaction R01325 then R01900 or R01324.
3. Isocitrate => 2-Oxoglutarate. Isocitrate + NADP+ <=> Oxalosuccinate + NADPH + H+ (R01899, EC 1.1.1.42). Catalysed by isocitrate dehydrogenase: J4558_25105. Then: Oxalosuccinate <=> 2-Oxoglutarate + CO2 (R00268, EC 1.1.1.42). Catalysed by isocitrate dehydrogenase: J4558_25105. Alternatively: Isocitrate + NADP+ <=> 2-Oxoglutarate + CO2 + NADPH + H+ (R00267, EC 1.1.1.42). Catalysed by isocitrate dehydrogenase: J4558_25105.

[Further reactions]
  Oxaloacetate => Phosphoenolpyruvate. ATP + Oxaloacetate <=> ADP + Phosphoenolpyruvate + CO2 (R00341, EC 4.1.1.49). Catalysed by phosphoenolpyruvate carboxykinase (ATP): pckA (J4558_12575), J4558_21140.

[Modules complete in this genome]
  Citrate cycle, first carbon oxidation, oxaloacetate => 2-oxoglutarate (M00010)
  Citrate cycle, second carbon oxidation, 2-oxoglutarate => oxaloacetate (M00011)
  Pyruvate oxidation, pyruvate => acetyl-CoA (M00307)
